Glycerophospholipid metabolism in Escherichia coli P0305260 6 (part 1 of 2)
Subsystem of AGORA2 Escherichia coli P0305260 6, a genome-scale metabolic model of Escherichia coli P0305260 6, version 2.01. It holds 191 reactions and 27 genes.

- 14-methyl-hexa-decanoyl-ACP + CoA <=> acyl carrier protein + fa12coa,Anteiso-C17:0 CoA Anteisoheptadecanoyl-CoA in the cytosol. 14-methyl-hexa-decanoyl-ACP[acyl-carrier-protein] transferase (EC 2.3.1.180), encoded by ECP03052606_RS06045.
- 2-methylbutanoyl-CoA(4-) + acyl carrier protein <=> 2-methylbutanoyl-ACP,2-methylbutyryl-ACP + CoA in the cytosol. 2-methylbutanoyl-CoA[acyl-carrier-protein] transferase (EC 2.3.1.180), encoded by ECP03052606_RS06045.
- 12-methyl-tetra-decanoyl-ACP + CoA <=> acyl carrier protein + fa4coa,Anteiso-C15:0 CoA Anteisopentadecanoyl-CoA in the cytosol. 12-methyl-tetra-decanoyl-ACP[acyl-carrier-protein] transferase (EC 2.3.1.180), encoded by ECP03052606_RS06045.
- acyl carrier protein + isobutyryl-CoA(4-) <=> 2-methylpropionyl-ACP,isobutyryl-ACP + CoA in the cytosol. 2-methylpropionyl-CoA[acyl-carrier-protein] transferase (EC 2.3.1.180), encoded by ECP03052606_RS06045.
- 14-methyl-pentadecanoyl-ACP + CoA <=> acyl carrier protein + fa6coa,Iso-C16:0 CoA Isohexadecanoyl-CoA in the cytosol. 14-methyl-pentadecanoyl-ACP[acyl-carrier-protein] transferase (EC 2.3.1.180), encoded by ECP03052606_RS06045.
- 15-methyl-hexa-decanoyl-ACP + CoA <=> acyl carrier protein + fa11coa, Iso-C17:0 CoA Isoheptadecanoyl-CoA in the cytosol. 15-methyl-hexa-decanoyl-ACP[acyl-carrier-protein] transferase (EC 2.3.1.180), encoded by ECP03052606_RS06045.
- 13-methyl-tetra-decanoyl-ACP + CoA <=> acyl carrier protein + fa3coa,Iso-C15:0 CoA Isopentadecanoyl-CoA in the cytosol. 13-methyl-tetra-decanoyl-ACP[acyl-carrier-protein] transferase (EC 2.3.1.180), encoded by ECP03052606_RS06045.
- 12-methyl-tridecanoyl-ACP + CoA <=> acyl carrier protein + fa1coa,Iso-C14:0 CoA Isotetradecanoyl-CoA in the cytosol. 12-methyl-tridecanoyl-ACP[acyl-carrier-protein] transferase (EC 2.3.1.180), encoded by ECP03052606_RS06045.
- acyl carrier protein + Isovaleryl-CoA <=> 3-methylbutanoyl-ACP,isovaleryl-ACP + CoA in the cytosol. 3-methylbutanoyl-CoA[acyl-carrier-protein] transferase (EC 2.3.1.180), encoded by ECP03052606_RS06045.
- CoA + Palmitoyl-ACP (n-C16:0ACP) <=> acyl carrier protein + Palmitoyl-CoA (n-C16:0CoA) in the cytosol. hexadecanoyl-ACP[acyl-carrier-protein] transferase (EC 2.3.1.180), encoded by ECP03052606_RS06045.
- CoA + Octadecanoyl-ACP (n-C18:0ACP) <=> acyl carrier protein + Stearoyl-CoA (n-C18:0CoA) in the cytosol. stearyl-ACP[acyl-carrier-protein] transferase (EC 2.3.1.180), encoded by ECP03052606_RS06045.
- CoA + Myristoyl-ACP (n-C14:0ACP) <=> acyl carrier protein + Tetradecanoyl-CoA (n-C14:0CoA) in the cytosol. tetradecanoyl-ACP[acyl-carrier-protein] transferase (EC 2.3.1.180), encoded by ECP03052606_RS06045.
- 1-tetradecanoyl-sn-glycerol 3-phosphate + Tetradecanoyl-CoA (n-C14:0CoA) => CoA + 1,2-ditetradecanoyl-sn-glycerol 3-phosphate in the cytosol. myristoyl-1-acylglycerol-3-phosphate O-acyltransferase (EC 2.3.1.51), encoded by ECP03052606_RS16185.
- CTP + H+ + 1,2-ditetradecanoyl-sn-glycerol 3-phosphate => CDP-1,2-ditetradecanoylglycerol + Diphosphate in the cytosol. CDP-diacylglycerol synthetase (n-C14:0) (EC 2.7.7.41), encoded by ECP03052606_RS00820.
- CDP-1,2-ditetradecanoylglycerol + H2O => CMP + 2 H+ + 1,2-ditetradecanoyl-sn-glycerol 3-phosphate in the cytosol. CDP-Diacylglycerol pyrophostatase (n-C14:0) (EC 3.6.1.26), encoded by ECP03052606_RS20965.
- CDP-1,2-ditetradecanoylglycerol + Glycerol 3-phosphate => CMP + H+ + Phosphatidylglycerophosphate (ditetradecanoyl, n-C14:0) in the cytosol. Phosphatidylglycerol synthase (n-C14:0) (EC 2.7.8.5), encoded by ECP03052606_RS10490.
- H2O + Phosphatidylglycerophosphate (ditetradecanoyl, n-C14:0) => Phosphatidylglycerol (ditetradecanoyl, n-C14:0) + phosphate in the cytosol. phosphatidylglycerol phosphate phosphatase (n-C14:0) (EC 3.1.3.27), encoded by ECP03052606_RS02385 or ECP03052606_RS07285.
- 2 Phosphatidylglycerol (ditetradecanoyl, n-C14:0) <=> cardiolipin (tetratetradecanoyl, n-C14:0) + Glycerol in the cytosol. myristoyl-cardiolipin synthase (EC 2.7.8.-), encoded by ECP03052606_RS04415 or ECP03052606_RS07055.
- 2 Phosphatidylglycerol (dihexadecanoyl, n-C16:0) <=> cardiolipin (tetrahexadecanoyl, n-C16:0) + Glycerol in the cytosol. palmitoyl-cardiolipin synthase (EC 2.7.8.-), encoded by ECP03052606_RS04415 or ECP03052606_RS07055.
- 2 Phosphatidylglycerol (dioctadecanoyl, n-C18:0) <=> cardiolipin (tetraoctadecanoyl, n-C18:0) + Glycerol in the cytosol. stearoyl-cardiolipin synthase (EC 2.7.8.-), encoded by ECP03052606_RS04415 or ECP03052606_RS07055.
- 2 Phosphatidylglycerol (12-methyl-tetradecanoyl, anteiso-C15) <=> cardiolipin (12-methyl-tetradecanoyl, anteiso-C15) + Glycerol in the cytosol. anteisopentadecanoyl-cardiolipin synthase (EC 2.7.8.-), encoded by ECP03052606_RS07055 or ECP03052606_RS04415.
- 2 Phosphatidylglycerol (14-methyl-hexadecanoyl, anteiso-C17) <=> cardiolipin (14-methyl-hexadecanoyl, anteiso-C17) + Glycerol in the cytosol. anteisoheptadecanoyl-cardiolipin synthase (EC 2.7.8.-), encoded by ECP03052606_RS07055 or ECP03052606_RS04415.
- 2 Phosphatidylglycerol (12-methyltridecanoyl, iso-C14) <=> cardiolipin (12-methyl-tridecanoyl, iso-C14) + Glycerol in the cytosol. isotetradecanoyl-cardiolipin synthase (EC 2.7.8.-), encoded by ECP03052606_RS07055 or ECP03052606_RS04415.
- 2 Phosphatidylglycerol (13-methyltetradecanoyl, iso-C15) <=> cardiolipin (13-methyl-tetradecanoyl, iso-C15) + Glycerol in the cytosol. isopentadecanoyl-cardiolipin synthase (EC 2.7.8.-), encoded by ECP03052606_RS04415 or ECP03052606_RS07055.
- 2 Phosphatidylglycerol (14-methylpentadecanoyl, iso-C16) <=> cardiolipin (14-methyl-pentadecanoyl, iso-C16) + Glycerol in the cytosol. isohexadecanoyl-cardiolipin synthase (EC 2.7.8.-), encoded by ECP03052606_RS07055 or ECP03052606_RS04415.
- 2 Phosphatidylglycerol (15-methyl-hexadecanoyl, iso-C17) <=> cardiolipin (15-methyl-hexadecanoyl, iso-C17) + Glycerol in the cytosol. isoheptadecanoyl-cardiolipin synthase (EC 2.7.8.-), encoded by ECP03052606_RS04415 or ECP03052606_RS07055.
- Glycerol + NAD+ => glycerone + H+ + NADH in the cytosol. Glycerol dehydrogenase (EC 1.1.1.6), encoded by ECP03052606_RS03165 or ECP03052606_RS21110.
- ATP + Glycerol => ADP + Glycerol 3-phosphate + H+ in the cytosol. Glycerol Kinase (EC 2.7.1.30), encoded by ECP03052606_RS21005.
- Dodecanoyl-ACP (n-C12:0ACP) + Glycerol 3-phosphate => 1-acyl-sn-glycerol 3-phosphate(2-) + acyl carrier protein in the cytosol. glycerol-3-phosphate acyltransferase (C12:0) (EC 2.3.1.15), encoded by ECP03052606_RS21570 or (ECP03052606_RS16410 and ECP03052606_RS06035).
- 1-acyl-sn-glycerol 3-phosphate(2-) + Dodecanoyl-ACP (n-C12:0ACP) => acyl carrier protein + 1,2-didodecanoyl-sn-glycerol 3-phosphate in the cytosol. 1-tetradecanoyl-sn-glycerol 3-phosphate O-acyltransferase (n-C12:0) (EC 2.3.1.51), encoded by ECP03052606_RS16185.
- CTP + H+ + 1,2-didodecanoyl-sn-glycerol 3-phosphate => CDP-1,2-didodecanoylglycerol + Diphosphate in the cytosol. CDP-diacylglycerol synthetase (n-C12:0) (EC 2.7.7.41), encoded by ECP03052606_RS00820.
- CDP-1,2-didodecanoylglycerol + H2O => CMP + 2 H+ + 1,2-didodecanoyl-sn-glycerol 3-phosphate in the cytosol. CDP-Diacylglycerol pyrophostatase (n-C12:0) (EC 3.6.1.26), encoded by ECP03052606_RS20965.
- CDP-1,2-didodecanoylglycerol + Glycerol 3-phosphate => CMP + H+ + Phosphatidylglycerophosphate (didodecanoyl, n-C12:0) in the cytosol. Phosphatidylglycerol synthase (n-C12:0) (EC 2.7.8.5), encoded by ECP03052606_RS10490.
- H2O + Phosphatidylglycerophosphate (didodecanoyl, n-C12:0) => Phosphatidylglycerol (didodecanoyl, n-C12:0) + phosphate in the cytosol. phosphatidylglycerol phosphate phosphatase (n-C14:0) (EC 3.1.3.27), encoded by ECP03052606_RS02385 or ECP03052606_RS07285.
- CDP-1,2-didodecanoylglycerol + L-serine => CMP + H+ + phosphatidylserine (didodecanoyl, n-C12:0) in the cytosol. Phosphatidylserine syntase (n-C12:0) (EC 2.7.8.8), encoded by ECP03052606_RS13930.
- H+ + phosphatidylserine (didodecanoyl, n-C12:0) => CO2 + phosphatidylethanolamine (didodecanoyl, n-C12:0) in the cytosol. Phosphatidylserine decarboxylase (n-C12:0) (EC 4.1.1.65), encoded by ECP03052606_RS22285.
- 1-acyl-sn-glycerol 3-phosphate(2-) + H2O => laurate + Glycerol 3-phosphate + H+ in the cytosol. Lysophospholipase L1 (2-acylglycerophosphotidate, n-C12:0) (EC 3.1.1.5), encoded by ECP03052606_RS20480.
- Glycerol 3-phosphate + Myristoyl-ACP (n-C14:0ACP) => 1-tetradecanoyl-sn-glycerol 3-phosphate + acyl carrier protein in the cytosol. glycerol-3-phosphate acyltransferase (C14:0) (EC 2.3.1.15), encoded by ECP03052606_RS21570 or (ECP03052606_RS16410 and ECP03052606_RS06035).
- 1-tetradecanoyl-sn-glycerol 3-phosphate + Myristoyl-ACP (n-C14:0ACP) => acyl carrier protein + 1,2-ditetradecanoyl-sn-glycerol 3-phosphate in the cytosol. 1-tetradecanoyl-sn-glycerol 3-phosphate O-acyltransferase (n-C14:0) (EC 2.3.1.51), encoded by ECP03052606_RS16185.
- 1-tetradecanoyl-sn-glycerol 3-phosphate + H2O => Glycerol 3-phosphate + H+ + tetradecanoate (n-C14:0) in the cytosol. Lysophospholipase L1 (2-acylglycerophosphotidate, n-C14:0) (EC 3.1.1.5), encoded by ECP03052606_RS20480.
- Glycerol 3-phosphate + cis-tetradec-7-enoyl-[acyl-carrier protein] (n-C14:1) => 1-tetradec-7-enoyl-sn-glycerol 3-phosphate + acyl carrier protein in the cytosol. glycerol-3-phosphate acyltransferase (C14:1) (EC 2.3.1.15), encoded by ECP03052606_RS21570 or (ECP03052606_RS06035 and ECP03052606_RS16410).
- 1-tetradec-7-enoyl-sn-glycerol 3-phosphate + cis-tetradec-7-enoyl-[acyl-carrier protein] (n-C14:1) => acyl carrier protein + 1,2-ditetradec-7-enoyl-sn-glycerol 3-phosphate in the cytosol. 1-tetradec-7-enoyl-sn-glycerol 3-phosphate O-acyltransferase (n-C14:1) (EC 2.3.1.51), encoded by ECP03052606_RS16185.
- CTP + H+ + 1,2-ditetradec-7-enoyl-sn-glycerol 3-phosphate => CDP-1,2-ditetradec-7-enoylglycerol + Diphosphate in the cytosol. CDP-diacylglycerol synthetase (n-C14:1) (EC 2.7.7.41), encoded by ECP03052606_RS00820.
- CDP-1,2-ditetradec-7-enoylglycerol + H2O => CMP + 2 H+ + 1,2-ditetradec-7-enoyl-sn-glycerol 3-phosphate in the cytosol. CDP-Diacylglycerol pyrophostatase (n-C14:1) (EC 3.6.1.26), encoded by ECP03052606_RS20965.
- CDP-1,2-ditetradec-7-enoylglycerol + Glycerol 3-phosphate => CMP + H+ + Phosphatidylglycerophosphate (ditetradec-7-enoyl, n-C14:1) in the cytosol. Phosphatidylglycerol synthase (n-C14:1) (EC 2.7.8.5), encoded by ECP03052606_RS10490.
- H2O + Phosphatidylglycerophosphate (ditetradec-7-enoyl, n-C14:1) => Phosphatidylglycerol (ditetradec-7-enoyl, n-C14:1) + phosphate in the cytosol. phosphatidylglycerol phosphate phosphatase (n-C14:1) (EC 3.1.3.27), encoded by ECP03052606_RS02385 or ECP03052606_RS07285.
- CDP-1,2-ditetradec-7-enoylglycerol + L-serine => CMP + H+ + phosphatidylserine (ditetradec-7-enoyl, n-C14:1) in the cytosol. Phosphatidylserine syntase (n-C14:1) (EC 2.7.8.8), encoded by ECP03052606_RS13930.
- H+ + phosphatidylserine (ditetradec-7-enoyl, n-C14:1) => CO2 + phosphatidylethanolamine (ditetradec-7-enoyl, n-C14:1) in the cytosol. Phosphatidylserine decarboxylase (n-C14:1) (EC 4.1.1.65), encoded by ECP03052606_RS22285.
- 1-tetradec-7-enoyl-sn-glycerol 3-phosphate + H2O => Glycerol 3-phosphate + H+ + tetradecenoate (n-C14:1) in the cytosol. Lysophospholipase L1 (2-acylglycerophosphotidate, n-C14:1) (EC 3.1.1.5), encoded by ECP03052606_RS20480.
- Glycerol 3-phosphate + Palmitoyl-ACP (n-C16:0ACP) => 1-hexadecanoyl-sn-glycerol 3-phosphate + acyl carrier protein in the cytosol. glycerol-3-phosphate acyltransferase (C16:0) (EC 2.3.1.15), encoded by ECP03052606_RS21570 or (ECP03052606_RS06035 and ECP03052606_RS16410).
- 1-hexadecanoyl-sn-glycerol 3-phosphate + Palmitoyl-CoA (n-C16:0CoA) => CoA + 1,2-dihexadecanoyl-sn-glycerol 3-phosphate in the cytosol. palmitoyl-1-acylglycerol-3-phosphate O-acyltransferase (EC 2.3.1.51), encoded by ECP03052606_RS16185.
- CTP + H+ + 1,2-dihexadecanoyl-sn-glycerol 3-phosphate => CDP-1,2-dihexadecanoylglycerol + Diphosphate in the cytosol. CDP-diacylglycerol synthetase (n-C16:0) (EC 2.7.7.41), encoded by ECP03052606_RS00820.
- CDP-1,2-dihexadecanoylglycerol + H2O => CMP + 2 H+ + 1,2-dihexadecanoyl-sn-glycerol 3-phosphate in the cytosol. CDP-Diacylglycerol pyrophostatase (n-C16:0) (EC 3.6.1.26), encoded by ECP03052606_RS20965.
- CDP-1,2-dihexadecanoylglycerol + Glycerol 3-phosphate => CMP + H+ + Phosphatidylglycerophosphate (dihexadecanoyl, n-C16:0) in the cytosol. Phosphatidylglycerol synthase (n-C16:0) (EC 2.7.8.5), encoded by ECP03052606_RS10490.
- H2O + Phosphatidylglycerophosphate (dihexadecanoyl, n-C16:0) => Phosphatidylglycerol (dihexadecanoyl, n-C16:0) + phosphate in the cytosol. phosphatidylglycerol phosphate phosphatase (n-C16:0) (EC 3.1.3.27), encoded by ECP03052606_RS02385 or ECP03052606_RS07285.
- CDP-1,2-dihexadecanoylglycerol + L-serine => CMP + H+ + phosphatidylserine (dihexadecanoyl, n-C16:0) in the cytosol. Phosphatidylserine syntase (n-C16:0) (EC 2.7.8.8), encoded by ECP03052606_RS13930.
- H+ + phosphatidylserine (dihexadecanoyl, n-C16:0) => CO2 + phosphatidylethanolamine (dihexadecanoyl, n-C16:0) in the cytosol. Phosphatidylserine decarboxylase (n-C16:0) (EC 4.1.1.65), encoded by ECP03052606_RS22285.
- 1-hexadecanoyl-sn-glycerol 3-phosphate + Palmitoyl-ACP (n-C16:0ACP) => acyl carrier protein + 1,2-dihexadecanoyl-sn-glycerol 3-phosphate in the cytosol. 1-hexadecanoyl-sn-glycerol 3-phosphate O-acyltransferase (n-C16:0) (EC 2.3.1.51), encoded by ECP03052606_RS16185.
- 1-hexadecanoyl-sn-glycerol 3-phosphate + H2O => Glycerol 3-phosphate + H+ + Hexadecanoate (n-C16:0) in the cytosol. Lysophospholipase L1 (2-acylglycerophosphotidate, n-C16:0) (EC 3.1.1.5), encoded by ECP03052606_RS20480.
- Glycerol 3-phosphate + cis-hexadec-9-enoyl-[acyl-carrier protein] (n-C16:1) => 1-hexadec-9-enoyl-sn-glycerol 3-phosphate + acyl carrier protein in the cytosol. glycerol-3-phosphate acyltransferase (C16:1) (EC 2.3.1.15), encoded by ECP03052606_RS21570 or (ECP03052606_RS06035 and ECP03052606_RS16410).
- 1-hexadec-9-enoyl-sn-glycerol 3-phosphate + cis-hexadec-9-enoyl-[acyl-carrier protein] (n-C16:1) => acyl carrier protein + 1,2-dihexadec-9-enoyl-sn-glycerol 3-phosphate in the cytosol. 1-hexadec-7-enoyl-sn-glycerol 3-phosphate O-acyltransferase (n-C16:1) (EC 2.3.1.51), encoded by ECP03052606_RS16185.
- CTP + H+ + 1,2-dihexadec-9-enoyl-sn-glycerol 3-phosphate => CDP-1,2-dihexadec-9-enoylglycerol + Diphosphate in the cytosol. CDP-diacylglycerol synthetase (n-C16:1) (EC 2.7.7.41), encoded by ECP03052606_RS00820.
- CDP-1,2-dihexadec-9-enoylglycerol + H2O => CMP + 2 H+ + 1,2-dihexadec-9-enoyl-sn-glycerol 3-phosphate in the cytosol. CDP-Diacylglycerol pyrophostatase (n-C16:1) (EC 3.6.1.26), encoded by ECP03052606_RS20965.
- CDP-1,2-dihexadec-9-enoylglycerol + Glycerol 3-phosphate => CMP + H+ + Phosphatidylglycerophosphate (dihexadec-9-enoyl, n-C16:1) in the cytosol. Phosphatidylglycerol synthase (n-C16:1) (EC 2.7.8.5), encoded by ECP03052606_RS10490.
- H2O + Phosphatidylglycerophosphate (dihexadec-9-enoyl, n-C16:1) => Phosphatidylglycerol (dihexadec-9-enoyl, n-C16:1) + phosphate in the cytosol. phosphatidylglycerol phosphate phosphatase (n-C16:1) (EC 3.1.3.27), encoded by ECP03052606_RS02385 or ECP03052606_RS07285.
- CDP-1,2-dihexadec-9-enoylglycerol + L-serine => CMP + H+ + phosphatidylserine (dihexadec-9-enoyl, n-C16:1) in the cytosol. Phosphatidylserine syntase (n-C16:1) (EC 2.7.8.8), encoded by ECP03052606_RS13930.
- H+ + phosphatidylserine (dihexadec-9-enoyl, n-C16:1) => CO2 + phosphatidylethanolamine (dihexadec-9enoyl, n-C16:1) in the cytosol. Phosphatidylserine decarboxylase (n-C16:1) (EC 4.1.1.65), encoded by ECP03052606_RS22285.
- 1-hexadec-9-enoyl-sn-glycerol 3-phosphate + H2O => Glycerol 3-phosphate + H+ + Hexadecenoate (n-C16:1) in the cytosol. Lysophospholipase L1 (2-acylglycerophosphotidate, n-C16:1) (EC 3.1.1.5), encoded by ECP03052606_RS20480.
- Glycerol 3-phosphate + Octadecanoyl-ACP (n-C18:0ACP) => 1-octadecanoyl-sn-glycerol 3-phosphate + acyl carrier protein in the cytosol. glycerol-3-phosphate acyltransferase (C18:0) (EC 2.3.1.15), encoded by ECP03052606_RS21570 or (ECP03052606_RS16410 and ECP03052606_RS06035).
- 1-octadecanoyl-sn-glycerol 3-phosphate + Stearoyl-CoA (n-C18:0CoA) => CoA + 1,2-dioctadecanoyl-sn-glycerol 3-phosphate in the cytosol. stearoyl-1-acylglycerol-3-phosphate O-acyltransferase (EC 2.3.1.51), encoded by ECP03052606_RS16185.
- CTP + H+ + 1,2-dioctadecanoyl-sn-glycerol 3-phosphate => CDP-1,2-dioctadecanoylglycerol + Diphosphate in the cytosol. CDP-diacylglycerol synthetase (n-C18:0) (EC 2.7.7.41), encoded by ECP03052606_RS00820.
- CDP-1,2-dioctadecanoylglycerol + H2O => CMP + 2 H+ + 1,2-dioctadecanoyl-sn-glycerol 3-phosphate in the cytosol. CDP-Diacylglycerol pyrophostatase (n-C18:0) (EC 3.6.1.26), encoded by ECP03052606_RS20965.
- CDP-1,2-dioctadecanoylglycerol + Glycerol 3-phosphate => CMP + H+ + Phosphatidylglycerophosphate (dioctadecanoyl, n-C18:0) in the cytosol. Phosphatidylglycerol synthase (n-C18:0) (EC 2.7.8.5), encoded by ECP03052606_RS10490.
- H2O + Phosphatidylglycerophosphate (dioctadecanoyl, n-C18:0) => Phosphatidylglycerol (dioctadecanoyl, n-C18:0) + phosphate in the cytosol. phosphatidylglycerol phosphate phosphatase (n-C18:0) (EC 3.1.3.27), encoded by ECP03052606_RS02385 or ECP03052606_RS07285.
- CDP-1,2-dioctadecanoylglycerol + L-serine => CMP + H+ + phosphatidylserine (dioctadecanoyl, n-C18:0) in the cytosol. Phosphatidylserine syntase (n-C18:0) (EC 2.7.8.8), encoded by ECP03052606_RS13930.
- H+ + phosphatidylserine (dioctadecanoyl, n-C18:0) => CO2 + phosphatidylethanolamine (dioctadecanoyl, n-C18:0) in the cytosol. Phosphatidylserine decarboxylase (n-C18:0) (EC 4.1.1.65), encoded by ECP03052606_RS22285.
- 1-octadecanoyl-sn-glycerol 3-phosphate + Octadecanoyl-ACP (n-C18:0ACP) => acyl carrier protein + 1,2-dioctadecanoyl-sn-glycerol 3-phosphate in the cytosol. 1-octadecanoyl-sn-glycerol 3-phosphate O-acyltransferase (n-C18:0) (EC 2.3.1.51), encoded by ECP03052606_RS16185.
- 1-octadecanoyl-sn-glycerol 3-phosphate + H2O => Glycerol 3-phosphate + H+ + octadecanoate (n-C18:0) in the cytosol. Lysophospholipase L1 (2-acylglycerophosphotidate, n-C18:0) (EC 3.1.1.5), encoded by ECP03052606_RS20480.
- Glycerol 3-phosphate + cis-octadec-11-enoyl-[acyl-carrier protein] (n-C18:1) => 1-octadec-11-enoyl-sn-glycerol 3-phosphate + acyl carrier protein in the cytosol. glycerol-3-phosphate acyltransferase (C18:1) (EC 2.3.1.15), encoded by ECP03052606_RS21570 or (ECP03052606_RS16410 and ECP03052606_RS06035).
- 1-octadec-11-enoyl-sn-glycerol 3-phosphate + cis-octadec-11-enoyl-[acyl-carrier protein] (n-C18:1) => acyl carrier protein + 1,2-dioctadec-11-enoyl-sn-glycerol 3-phosphate in the cytosol. 1-octadec-7-enoyl-sn-glycerol 3-phosphate O-acyltransferase (n-C18:1) (EC 2.3.1.51), encoded by ECP03052606_RS16185.
- CTP + H+ + 1,2-dioctadec-11-enoyl-sn-glycerol 3-phosphate => CDP-1,2-dioctadec-11-enoylglycerol + Diphosphate in the cytosol. CDP-diacylglycerol synthetase (n-C18:1) (EC 2.7.7.41), encoded by ECP03052606_RS00820.
- CDP-1,2-dioctadec-11-enoylglycerol + H2O => CMP + 2 H+ + 1,2-dioctadec-11-enoyl-sn-glycerol 3-phosphate in the cytosol. CDP-Diacylglycerol pyrophostatase (n-C18:1) (EC 3.6.1.26), encoded by ECP03052606_RS20965.
- CDP-1,2-dioctadec-11-enoylglycerol + Glycerol 3-phosphate => CMP + H+ + Phosphatidylglycerophosphate (dioctadec-11-enoyl, n-C18:1) in the cytosol. Phosphatidylglycerol synthase (n-C18:1) (EC 2.7.8.5), encoded by ECP03052606_RS10490.
- H2O + Phosphatidylglycerophosphate (dioctadec-11-enoyl, n-C18:1) => Phosphatidylglycerol (dioctadec-11-enoyl, n-C18:1) + phosphate in the cytosol. phosphatidylglycerol phosphate phosphatase (n-C18:1) (EC 3.1.3.27), encoded by ECP03052606_RS02385 or ECP03052606_RS07285.
- CDP-1,2-dioctadec-11-enoylglycerol + L-serine => CMP + H+ + phosphatidylserine (dioctadec-11-enoyl, n-C18:1) in the cytosol. Phosphatidylserine syntase (n-C18:1) (EC 2.7.8.8), encoded by ECP03052606_RS13930.
- H+ + phosphatidylserine (dioctadec-11-enoyl, n-C18:1) => CO2 + phosphatidylethanolamine (dioctadec-11-enoyl, n-C18:1) in the cytosol. Phosphatidylserine decarboxylase (n-C18:1) (EC 4.1.1.65), encoded by ECP03052606_RS22285.
- 1-octadec-11-enoyl-sn-glycerol 3-phosphate + H2O => Glycerol 3-phosphate + H+ + octadecenoate (n-C18:1) in the cytosol. Lysophospholipase L1 (2-acylglycerophosphotidate, n-C18:1) (EC 3.1.1.5), encoded by ECP03052606_RS20480.
- fa4coa,Anteiso-C15:0 CoA Anteisopentadecanoyl-CoA + Glycerol 3-phosphate + H+ => 1-anteisopentadecanoyl-sn-glycerol 3-phosphate (12-methyl-tetradecanoyl, anteiso-C15) + CoA in the cytosol. anteisopentadecanoyl-glycerol-3-phosphate O-acyltransferase (EC 2.3.1.15), encoded by ECP03052606_RS21570 or (ECP03052606_RS06035 and ECP03052606_RS16410).
- 1-anteisopentadecanoyl-sn-glycerol 3-phosphate (12-methyl-tetradecanoyl, anteiso-C15) + fa4coa,Anteiso-C15:0 CoA Anteisopentadecanoyl-CoA => CoA + H+ + 1,2-dianteisopentadecanoyl-sn-glycerol 3-phosphate (12-methyl-tetradecanoyl, anteiso-C15) in the cytosol. anteisopentadecanoyl-1-acylglycerol-3-phosphate O-acyltransferase (EC 2.3.1.51), encoded by ECP03052606_RS16185.
- CTP + H+ + 1,2-dianteisopentadecanoyl-sn-glycerol 3-phosphate (12-methyl-tetradecanoyl, anteiso-C15) => CDP-1,2-dianteisopentadecanoylglycerol (12-methyl-tetradecanoyl, anteiso-C15) + Diphosphate in the cytosol. anteisopentadecanoyl-phosphatidate cytidylyltransferase (EC 2.7.7.41), encoded by ECP03052606_RS00820.
- CDP-1,2-dianteisopentadecanoylglycerol (12-methyl-tetradecanoyl, anteiso-C15) + Glycerol 3-phosphate => CMP + H+ + Phosphatidylglycerophosphate (12-methyl-tetradecanoyl, anteiso-C15) in the cytosol. anteisopentadecanoyl-CDPdiacylglycerolsn-glycerol-3-phosphate 3-phosphatidyltransferase (EC 2.7.8.5), encoded by ECP03052606_RS10490.
- H2O + Phosphatidylglycerophosphate (12-methyl-tetradecanoyl, anteiso-C15) => Phosphatidylglycerol (12-methyl-tetradecanoyl, anteiso-C15) + phosphate in the cytosol. anteisopentadecanoyl-Phosphatidylglycerophosphate phosphohydrolase (EC 3.1.3.27), encoded by ECP03052606_RS02385 or ECP03052606_RS07285.
- CDP-1,2-dianteisopentadecanoylglycerol (12-methyl-tetradecanoyl, anteiso-C15) + L-serine => CMP + H+ + Phosphatidylserine (12-methyl-tetradecanoyl, anteiso-C15) in the cytosol. anteisopentadecanoyl-CDPdiacylglycerol-serine O-phosphatidyltransferase (EC 2.7.8.8), encoded by ECP03052606_RS13930.
- H+ + Phosphatidylserine (12-methyl-tetradecanoyl, anteiso-C15) => CO2 + Phosphatidylethanolamine (12-methyl-tetradecanoyl, anteiso-C15) in the cytosol. anteisopentadecanoyl-phosphatidylserine decarboxylase (EC 4.1.1.65), encoded by ECP03052606_RS22285.
- fa12coa,Anteiso-C17:0 CoA Anteisoheptadecanoyl-CoA + Glycerol 3-phosphate => 1-anteisoheptadecanoyl-sn-glycerol 3-phosphate (14-methyl-hexadecanoyl, anteiso-C17) + CoA in the cytosol. anteisoheptadecanoyl-glycerol-3-phosphate O-acyltransferase (EC 2.3.1.15), encoded by ECP03052606_RS21570 or (ECP03052606_RS16410 and ECP03052606_RS06035).
- 1-anteisoheptadecanoyl-sn-glycerol 3-phosphate (14-methyl-hexadecanoyl, anteiso-C17) + fa12coa,Anteiso-C17:0 CoA Anteisoheptadecanoyl-CoA => CoA + 1,2-dianteisoheptadecanoyl-sn-glycerol 3-phosphate (14-methyl-hexadecanoyl, anteiso-C17) in the cytosol. anteisoheptadecanoyl-1-acylglycerol-3-phosphate O-acyltransferase (EC 2.3.1.51), encoded by ECP03052606_RS16185.
- CTP + H+ + 1,2-dianteisoheptadecanoyl-sn-glycerol 3-phosphate (14-methyl-hexadecanoyl, anteiso-C17) => CDP-1,2-dianteisoheptadecanoylglycerol (14-methyl-hexadecanoyl, anteiso-C17) + Diphosphate in the cytosol. anteisoheptadecanoyl-phosphatidate cytidylyltransferase (EC 2.7.7.41), encoded by ECP03052606_RS00820.
- CDP-1,2-dianteisoheptadecanoylglycerol (14-methyl-hexadecanoyl, anteiso-C17) + Glycerol 3-phosphate => CMP + H+ + Phosphatidylglycerophosphate (14-methyl-hexadecanoyl, anteiso-C17) in the cytosol. anteisoheptadecanoyl-CDPdiacylglycerolsn-glycerol-3-phosphate 3-phosphatidyltransferase (EC 2.7.8.5), encoded by ECP03052606_RS10490.